One subsystem of target_model_Cluster14_nrps (kaist-sbml/gem), a genome-scale metabolic model of an organism or community that the file does not name: 8 reactions and 28 genes.

1. Glycolaldehyde dehydrogenase, EC 1.2.1.21
   NAD+ + Glycolaldehyde + H2O -> 2 H+ + Glycolate + NADH  (cytoplasm)
   Genes: XNR_RS19230 or XNR_RS05885 or XNR_RS07370 or XNR_RS05850 or XNR_RS01790 or XNR_RS16955 or XNR_RS25875 or XNR_RS19845 or XNR_RS23090 or XNR_RS00745 or XNR_RS18910 or XNR_RS20990 or XNR_RS01500 or XNR_RS05790

2. Aminomethyltransferase, EC 2.1.2.10
   H+ + 5-Formyltetrahydrofolate -> 5,10-Methenyltetrahydrofolate + H2O  (cytoplasm)
   Genes: XNR_RS10575

3. methenyltetrahydrofolate cyclohydrolase, EC 1.5.1.15, 3.5.4.9
   5,10-Methenyltetrahydrofolate + H2O <-> H+ + 10-Formyltetrahydrofolate  (cytoplasm)
   Genes: XNR_RS26060 or XNR_RS19185

4. formyltetrahydrofolate deformylase, EC 3.5.1.10
   10-Formyltetrahydrofolate + H2O -> 5,6,7,8-Tetrahydrofolate + H+ + Formate  (cytoplasm)
   Genes: XNR_RS11185

5. Glycine Cleavage System, EC 1.4.4.2, 1.8.1.4, 2.1.2.10
   NAD+ + 5,6,7,8-Tetrahydrofolate + Glycine -> Ammonium + 5,10-Methylenetetrahydrofolate + NADH + CO2  (cytoplasm)
   Genes: (XNR_RS28150 and XNR_RS27105 and XNR_RS16040 and XNR_RS06730 and XNR_RS06725) or XNR_RS03340 or XNR_RS23285 or XNR_RS19880

6. methylenetetrahydrofolate dehydrogenase (NADP), EC 1.5.1.5
   5,10-Methylenetetrahydrofolate + NADP+ <-> NADPH + 5,10-Methenyltetrahydrofolate  (cytoplasm)
   Genes: XNR_RS26060 or XNR_RS19185

7. Tetrahydrofolate aminomethyltransferase, EC 2.1.2.10
   H2O + 5,10-Methenyltetrahydrofolate -> H+ + 5-Formyltetrahydrofolate  (cytoplasm)
   Genes: XNR_RS06735 or XNR_RS06735

8. 5,10-methylenetetrahydrofolate reductase (NADH), EC 1.5.1.20
   NADH + 5,10-Methylenetetrahydrofolate + 2 H+ -> NAD+ + 5-Methyltetrahydrofolate  (cytoplasm)
   Genes: XNR_RS23650

Subsystem: Folate Metabolism